One subsystem of 1235829.3 (emmamglass/PATHGENN), a genome-scale metabolic model of Streptococcus pyogenes A20: 3 reactions and 3 genes.
The model file names no subsystems; reactions are grouped by the subsystem or pathway that their identifiers have in BiGG, VMH, KEGG or MetaCyc, so a group may be only a fragment of its pathway.
Gene identifiers with a prefix, such as spy:SPy_0263, appear to be sequence matches in KEGG and can belong to other species.

1. Rxnqt-4191.D, EC 3.1.3.-, 3.1.3.100, 3.1.3.2
   Thiamine phosphate + H2O -> Thiamin + Phosphate + H+  (cytosol)
   Genes: spy:SPy_0263 or psuu:Psuf_007680

2. Thiamine Pyrophosphokinase, EC 2.7.6.2
   ATP + Thiamin <-> AMP + TPP + H+  (cytosol)
   Genes: spz:M5005_Spy0225

3. Thiamin Diphosphate Phosphohydrolase, EC 3.6.1.15
   H2O + TPP <-> Phosphate + H+ + Thiamine phosphate  (cytosol)
   Genes: spy:SPy_0263 or psuu:Psuf_007680

Subsystem: Thiamine metabolism